Organism: Saccharomyces cerevisiae S288C
Source: YMDB

Proteins
Probable 1-acyl-sn-glycerol-3-phosphate acyltransferase (SLC1, YDL052C, P33333); Glycerol-3-phosphate O-acyltransferase 1 (GPT1, YBL011W, P32784); Glycerol-3-phosphate O-acyltransferase 2 (GPT2, YKR067W, P36148); Lysophospholipid acyltransferase (ALE1, YOR175C, Q08548); CDP-diacylglycerol--glycerol-3-phosphate 3-phosphatidyltransferase (PGS1, YCL004W, P25578); Phosphatidate cytidylyltransferase (CDS1, YBR029C, P38221); Cardiolipin synthase (CRD1, YDL142C, Q07560); Lipase 5 (TGL5, YOR081C, Q12043); Lipase 4 (TGL4, YKR089C, P36165); Phosphatidylglycerophosphatase GEP4, mitochondrial (GEP4, YHR100C, P38812); Taz1p (N1NWI7); Cld1p (N1P9W4); Mitochondrial distribution and morphology protein 35 (MDM35, YKL053C-A, O60200); Mitochondrial distribution and morphology protein 10 (MDM10, YAL010C, P18409); Maintenance of mitochondrial morphology protein 1 (MMM1, YLL006W, P41800); Mitochondrial distribution and morphology protein 34 (MDM34, YGL219C, P53083); Phosphatidate cytidylyltransferase, mitochondrial (TAM41, YGR046W, P53230); Protein UPS1, mitochondrial (UPS1, YLR193C, Q05776); Lysophosphatidic acid:oleoyl-CoA acyltransferase 1 (LOA1, YPR139C, Q06508); Mitochondrial distribution and morphology protein 12 (MDM12, YOL009C, Q92328)

Metabolites
Coenzyme A; Glycerol 3-phosphate; Pyrophosphate; LPA(16:0/0:0); Cytidine triphosphate; Palmityl-CoA; Dihydroxyacetone phosphate; Cytidine monophosphate; NADPH; NADP; hexadec-2-enoyl-CoA; palmitoyl-CoA; hydron; water; phosphate; PA(16:0/16:1(9Z)); CL(10:0/14:1(11Z)/18:1(11Z)/20:1(13Z)); 1-MLCL(0:0/16:0/16:0/16:0); 2-MLCL(16:0/16:0/16:0/0:0); CDP-DG(10:0/14:1(11Z)); CDP-DG(18:1(11Z)/20:1(13Z)); PA(10:0/14:1(11Z)); PGP(16:0/16:0); PG(16:0/16:0); Glycerone phosphate

Reactions of these enzymes among the pathway's metabolites
1. PA(10:0/14:1(11Z)) + Hydrogen Ion + Cytidine triphosphate => Pyrophosphate + CDP-DG(10:0/14:1(11Z)); enzyme: Phosphatidate cytidylyltransferase (CDS1), Phosphatidate cytidylyltransferase, mitochondrial (TAM41)
2. CDP-DG(10:0/14:1(11Z)) + Glycerol 3-phosphate => PGP(16:0/16:0) + Hydrogen Ion + Cytidine monophosphate; enzyme: CDP-diacylglycerol--glycerol-3-phosphate 3-phosphatidyltransferase (PGS1)
3. PGP(16:0/16:0) + water => phosphate + PG(16:0/16:0); enzyme: Phosphatidylglycerophosphatase GEP4, mitochondrial (GEP4)
4. PG(16:0/16:0) + CDP-DG(18:1(11Z)/20:1(13Z)) => Cytidine monophosphate + Hydrogen Ion + CL(10:0/14:1(11Z)/18:1(11Z)/20:1(13Z)); enzyme: Cardiolipin synthase (CRD1)
5. CL(10:0/14:1(11Z)/18:1(11Z)/20:1(13Z)) => 1-MLCL(0:0/16:0/16:0/16:0); enzyme: Cld1p (N1P9W4)
6. 2-MLCL(16:0/16:0/16:0/0:0) => CL(10:0/14:1(11Z)/18:1(11Z)/20:1(13Z)); enzyme: Taz1p (N1NWI7)

Pathway: Cardiolipin Biosynthesis CL(10:0/14:1(11Z)/18:1(11Z)/20:1(13Z)) (PW004395)